Nocardia farcinica IFM 10152 SEED model (ModelSEED/ProjectNotebooks): Cobalamin synthesis
Organism: Nocardia farcinica IFM 10152
5 reactions and 5 genes.

- H+ + L-Threonine phosphate -> CO2 + (R)-1-Aminopropan-2-yl phosphate in the cytosol. L-threonine-O-3-phosphate carboxy-lyase (EC 4.1.1.81), encoded by peg.1652.
- Nicotinate ribonucleotide + Dimethylbenzimidazole <-> H+ + Niacin + alpha-Ribazole 5'-phosphate in the cytosol. Nicotinate-nucleotide:dimethylbenzimidazole (EC 2.4.2.21), encoded by peg.1716.
- GTP + H+ + Adenosyl cobinamide phosphate <-> PPi + Adenosylcobinamide-GDP in the cytosol. Adenosyl cobinamide phosphate guanyltransferase (EC 2.7.7.62), encoded by peg.1717.
- alpha-Ribazole + Adenosylcobinamide-GDP <-> GMP + Calomide in the cytosol. Adenosylcobalamin 5'-phosphate synthase (EC 2.7.8.26), encoded by peg.1715.
- 4 H2O + 4 ATP + 4 L-Glutamine + Adenosyl cobyrinate diamide <-> 4 ADP + 4 Phosphate + 4 L-Glutamate + 4 H+ + Adenosylcobyric acid in the cytosol. adenosylcobyric acid synthase (glutamine-hydrolysing) (EC 6.3.5.10), encoded by peg.3946.

Genes: peg.1652, peg.1716, peg.1715, peg.1717, peg.3946